Ustilago Maydis Genome-Scale Metabolic Model (iAMB-RWTH-Aachen/Ustilago_maydis-GEM): mevalonate pathway I
Organism: Mycosarcoma maydis
5 reactions and 4 genes.

reaction | equation | compartment | EC | gene rule | PMID
HYDROXYMETHYLGLUTARYL-COA-SYNTHASE-RXN: (S)-3-Hydroxy-3-methylglutaryl-CoA acetoacetyl-CoA-lyase | acetoacetyl-CoA + H2O + acetyl-CoA -> H+ + coenzyme A + (S)-3-hydroxy-3-methylglutaryl-CoA | cytoplasm | 2.3.3.10 | um05362 | -
_1.1.1.34-RXN: 1.1.1.34-RXN | 2 H+ + 2 NADPH + (S)-3-hydroxy-3-methylglutaryl-CoA -> 2 NADP+ + coenzyme A + (R)-mevalonate | cytoplasm | 1.1.1.34 | um15002 | -
MEVALONATE-KINASE-RXN: ATP:(R)-mevalonate 5-phosphotransferase | (R)-mevalonate + ATP -> H+ + mevalonate 5-phosphate + ADP | cytoplasm | 2.7.1.36 | - | -
PHOSPHOMEVALONATE-KINASE-RXN: ATP:(R)-5-phosphomevalonate phosphotransferase | mevalonate 5-phosphate + ATP -> mevalonate-diphosphate + ADP | cytoplasm | 2.7.4.2 | um00760 | -
DIPHOSPHOMEVALONTE-DECARBOXYLASE-RXN: ATP:(R)-5-diphosphomevalonate carboxy-lyase (dehydrating) | mevalonate-diphosphate + ATP -> isopentenyl diphosphate + CO2 + ADP + phosphate | cytoplasm | 4.1.1.33 | um05179 | -